A KEGG organism pathway
Organism: Rhodococcus sp. BH4 (Prokaryotes > Bacteria > Actinomycetota > Rhodococcus)
The steps and any description are KEGG's general ones. This genome's genes are matched to them by orthology.
Only part of this genome's gene assignments is listed here.

Reactions:
  L-Alanine <=> D-Alanine (R00401, EC 5.1.1.1). Catalysed by alanine racemase: A0W34_09495.
  D-Alanine => D-Alanyl-D-alanine. ATP + 2 D-Alanine <=> ADP + Orthophosphate + D-Alanyl-D-alanine (R01150, EC 6.3.2.4). Catalysed by D-alanine-D-alanine ligase: A0W34_11660.
  D-Glutamine => D-Glutamate. D-Glutamine + H2O <=> D-Glutamate + Ammonia (R01579, EC 3.5.1.2). Catalysed by phosphoribosylformylglycinamidine synthase subunit PurQ / glutaminase: A0W34_05005.
  D-Glutamate => UDP-N-acetylmuramoyl-L-alanyl-D-glutamate. ATP + UDP-N-acetylmuramoyl-L-alanine + D-Glutamate <=> ADP + Orthophosphate + UDP-N-acetylmuramoyl-L-alanyl-D-glutamate (R02783, EC 6.3.2.9). Catalysed by UDP-N-acetylmuramoylalanine--D-glutamate ligase: murD (A0W34_16855).
  D-Phenylalanine => Phenylpyruvate. D-Phenylalanine + H2O + Quinone <=> Phenylpyruvate + Ammonia + Hydroquinone (R01374, EC 1.4.5.1). Catalysed by D-amino-acid dehydrogenase: A0W34_07495.

Name of this pathway: D-Amino acid metabolism - Rhodococcus sp. BH4
KEGG pathway rhbh00470
Class: Metabolism > Metabolism of other amino acids
